Cardiolipin Biosynthesis CL(18:2(9Z,12Z)/18:2(9Z,12Z)/14:0/18:4(6Z,9Z,12Z,15Z)) (SMP0217609)

Organism: Homo sapiens
Category: Metabolite Pathway / Metabolic

Description
Cardiolipin (CL) is an important component of the inner mitochondrial membrane where it constitutes about 20% of the total lipid composition. It is essential for the optimal function of numerous enzymes that are involved in mitochondrial energy metabolism (Wikipedia). Cardiolipin biosynthesis occurs mainly in the mitochondria, but there also exists an alternative synthesis route for CDP-diacylglycerol that takes place in the endoplasmic reticulum. This second route may supplement this pathway. All membrane-localized enzymes are coloured dark green in the image. First, dihydroxyacetone phosphate (or glycerone phosphate) from glycolysis is used by the cytosolic enzyme glycerol-3-phosphate dehydrogenase [NAD(+)] to synthesize sn-glycerol 3-phosphate. Second, the mitochondrial outer membrane enzyme glycerol-3-phosphate acyltransferase esterifies an acyl-group to the sn-1 position of sn-glycerol 3-phosphate to form 1-acyl-sn-glycerol 3-phosphate (lysophosphatidic acid or LPA). Third, the enzyme 1-acyl-sn-glycerol-3-phosphate acyltransferase converts LPA into phosphatidic acid (PA or 1,2-diacyl-sn-glycerol 3-phosphate) by esterifying an acyl-group to the sn-2 position of the glycerol backbone. PA is then transferred to the inner mitochondrial membrane to continue cardiolipin synthesis. Fourth, magnesium-dependent phosphatidate cytidylyltransferase catalyzes the conversion of PA into CDP-diacylglycerol. Fifth, CDP-diacylglycerol--glycerol-3-phosphate 3-phosphatidyltransferase synthesizes phosphatidylglycerophosphate (PGP). Sixth, phosphatidylglycerophosphatase and protein-tyrosine phosphatase dephosphorylates PGP to form phosphatidylglycerol (PG). Last, cardiolipin synthase catalyzes the synthesis of cardiolipin by transferring a phosphatidyl group from a second CDP-diacylglycerol to PG. It requires a divalent metal cation cofactor.

References
PMID 16678169, PMID 21173190, PMID 22409430, PMID 18238778, PMID 16460752, PMID 24549054, PMID 7772607, PMID 14702039, PMID 17974005